biomass (sysbiolux/ISB705MetabolicNetworkModeling): Beta-Alanine metabolism
Organism: Homo sapiens
3 reactions and 4 genes.

1. "3-Aminopropanoate:2-Oxoglutarate Aminotransferase, Mitochondrial", EC 2.6.1.19, 2.6.1.55
   Oxoglutaric acid + beta-Alanine <-> L-Glutamic acid + Malonic semialdehyde  (mitochondrion)
   Genes: ABAT or ABAT

2. Nalpha- (Beta-Alanyl)-L-Histidine Hydrolase Ir
   Water + Carnosine -> beta-Alanine + L-Histidine  (cytosol)
   Genes: CNDP1 or CNDP2

3. L-Histidine:Beta-Alanine Ligase (AMP-Forming)
   Adenosine triphosphate + beta-Alanine + L-Histidine -> Hydrogen Ion + Pyrophosphate + Adenosine monophosphate + Carnosine  (cytosol)
   Genes: CARNS1